Hyphomicrobium-nitrativorans (paromita98/RECONSTRUCTION-OF-GENOME-SCALE-METABOLIC-MODEL): 2-deoxy-D-ribose degradation II
Organism: Hyphomicrobium nitrativorans
3 reactions and 5 genes.

1. Acetyl-CoA:acetyl-CoA C-acetyltransferase (rxn00178_c0), EC 2.3.1.9
   2 Acetyl-CoA ⇌ CoA + Acetoacetyl-CoA  (cytosol)
   Genes: NC_022997_1_2401796_2400630 or NC_022997_1_627319_626147 or NC_022997_1_964539_965708
   KEGG R00238; MetaNetX MNXR95194

2. butanoyl-CoA:acetyl-CoA C-butanoyltransferase (rxn00874_c0), EC 2.3.1.9, 2.3.1.16
   Acetyl-CoA + Butyryl-CoA ⇌ CoA + 3-Oxohexanoyl-CoA  (cytosol)
   Genes: NC_022997_1_2401796_2400543
   KEGG R01177; MetaNetX MNXR95196

3. ATP:(R)-glycerate 2-phosphotransferase (rxn08647_c0), EC 2.7.1.31
   ATP + Glycerate → H+ + ADP + 2-Phospho-D-glycerate  (cytosol)
   Genes: NC_022997_1_3457569_3458693
   KEGG R08572; MetaNetX MNXR100329